De Novo Triacylglycerol Biosynthesis TG(18:0/20:3(8Z,11Z,14Z)/22:6(4Z,7Z,10Z,13Z,16Z,19Z)) (SMP0074768, PW075784)

Organism: Bos taurus
Category: Metabolic
Propagated by homology from PW033914

Summary
A triglyceride (TG, triacylglycerol, TAG, or triacylglyceride) is an ester derived from glycerol and three fatty acids. Triglycerides are the main constituents of body fat in humans and other animals, as well as vegetable fat. They are also present in the blood to enable the bidirectional transference of adipose fat and blood glucose from the liver, and are a major component of human skin oils (Wikipedia). De novo biosynthesis of triglycerides is also known as the phosphatidic acid pathway, and it is mainly associated with the liver and adipose tissue. All membrane-localized enzymes are coloured dark green in the image. First, dihydroxyacetone phosphate (or glycerone phosphate) from glycolysis is used by the cytosolic enzyme glycerol-3-phosphate dehydrogenase [NAD(+)] to synthesize sn-glycerol 3-phosphate. Second, the mitochondrial outer membrane enzyme glycerol-3-phosphate acyltransferase esterifies an acyl-group to the sn-1 position of sn-glycerol 3-phosphate to form 1-acyl-sn-glycerol 3-phosphate (lysophosphatidic acid or LPA). The next three steps are localized to the endoplasmic reticulum membrane. The enzyme 1-acyl-sn-glycerol-3-phosphate acyltransferase converts LPA into phosphatidic acid (1,2-diacyl-sn-glycerol 3-phosphate) by esterifying an acyl-group to the sn-2 position of the glycerol backbone. Next, magnesium-dependent phosphatidate phosphatase catalyzes the conversion of phosphatidic acid into diacylglycerol. Last, the enzyme diacylglycerol O-acyltransferase synthesizes triacylglycerol from diacylglycerol and a fatty acyl-CoA.

Reactions
1. NADH + Dihydroxyacetone phosphate + Hydrogen Ion => NAD + Glycerol 3-phosphate; catalyst: Glycerol-3-phosphate dehydrogenase [NAD(+)], cytoplasmic (GPD1)
2. Stearoyl-CoA + Glycerol 3-phosphate => Coenzyme A + LPA(18:0/0:0); catalyst: Dihydroxyacetone phosphate acyltransferase (GNPAT)
3. Transport: LPA(18:0/0:0) [Mitochondrial Outer Membrane] => LPA(18:0/0:0) [Endoplasmic Reticulum Membrane]
4. LPA(18:0/0:0) + Dihomo-gamma-Linolenoyl-CoA => Coenzyme A + PA(18:0/20:3(8Z,11Z,14Z)); catalyst: 1-acyl-sn-glycerol-3-phosphate acyltransferase alpha (AGPAT1)
5. Water + PA(18:0/20:3(8Z,11Z,14Z)) => DG(18:0/20:3(8Z,11Z,14Z)/0:0) + Phosphate; catalyst: Lipin 1 (LPIN1)
6. Docosahexaenoyl-CoA + DG(18:0/20:3(8Z,11Z,14Z)/0:0) => Coenzyme A + TG(18:0/20:3(8Z,11Z,14Z)/22:6(4Z,7Z,10Z,13Z,16Z,19Z)); catalyst: Diacylglycerol O-acyltransferase 1 (DGAT1)

Linked pathways
Glycolysis via Dihydroxyacetone phosphate

Proteins
Glycerol-3-phosphate dehydrogenase [NAD(+)], cytoplasmic (GPD1, Q5EA88); Dihydroxyacetone phosphate acyltransferase (GNPAT, A4IF87); Lipin 1 (LPIN1, E1BPE8); Diacylglycerol O-acyltransferase 1 (DGAT1, Q8MK44); 1-acyl-sn-glycerol-3-phosphate acyltransferase alpha (AGPAT1, Q95JH2)

Metabolites
Coenzyme A; DG(18:0/20:3(8Z,11Z,14Z)/0:0); Dihomo-gamma-Linolenoyl-CoA; Dihydroxyacetone phosphate; Docosahexaenoyl-CoA; Glycerol 3-phosphate; Hydrogen Ion; LPA(18:0/0:0); NAD; NADH; PA(18:0/20:3(8Z,11Z,14Z)); Phosphate; Stearoyl-CoA; TG(18:0/20:3(8Z,11Z,14Z)/22:6(4Z,7Z,10Z,13Z,16Z,19Z)); Water

References
PMID 8944226